PlantCoreMetabolism v2.0.0 (cropsinsilico/tissue-specific-FBA-models): ascorbateglutathionecycle
Organism: an organism or community that the file does not name
7 reactions.

1. RXN-3522:NIL (RXN_3522_p), EC 1.6.5.4
   2 CPD-318 + NADPH + H+ -> NADP + 2 L-Ascorbate  (plastid)

2. RXN-3521:NIL (RXN_3521_p), EC 1.11.1.11
   HYDROGEN-PEROXIDE + 2 L-Ascorbate -> 2 CPD-318 + 2 H2O  (plastid)

3. RXN-3523:NIL (RXN_3523_p)
   2 CPD-318 -> L-DEHYDRO-ASCORBATE + L-Ascorbate  (plastid)

4. 1.8.5.1-RXN:Glutathione dehydrogenase (ascorbate) (1.8.5.1_RXN_p)
   2 GSH + L-DEHYDRO-ASCORBATE -> 0.09 OXIDIZED-GLUTATHIONE + 0.91 OXIDIZED-GLUTATHIONE + L-Ascorbate + 0.09 H+  (plastid)

5. GLUTATHIONE-REDUCT-NADPH-RXN:Glutathione reductase (NADPH) (GLUTATHIONE_REDUCT_NADPH_RXN_p), EC 1.8.1.7
   NADPH + 1.09 H+ + 0.09 OXIDIZED-GLUTATHIONE + 0.91 OXIDIZED-GLUTATHIONE -> NADP + 2 GSH  (plastid)

6. 1.8.5.1-RXN:Glutathione dehydrogenase (ascorbate) (1.8.5.1_RXN_m)
   2 GSH + L-DEHYDRO-ASCORBATE -> L-Ascorbate + 0.09 OXIDIZED-GLUTATHIONE + 0.09 H+ + 0.91 OXIDIZED-GLUTATHIONE  (mitochondrion)

7. GLUTATHIONE-REDUCT-NADPH-RXN:Glutathione reductase (NADPH) (GLUTATHIONE_REDUCT_NADPH_RXN_m), EC 1.8.1.7
   0.09 OXIDIZED-GLUTATHIONE + NADPH + 1.09 H+ + 0.91 OXIDIZED-GLUTATHIONE -> NADP + 2 GSH  (mitochondrion)